filtered-Reactions.tbl (DriesClose/Validation-PaRMMoSaHN): ketogenesis
Organism: an organism or community that the file does not name
4 reactions and 1 gene.

reaction | equation | compartment | EC | gene rule | PMID
rxn00991_c0: (S)-3-hydroxy-3-methylglutaryl-CoA acetoacetate-lyase (acetyl-CoA-forming) | HMG-CoA => Acetyl-CoA + Acetoacetate | cytosol | 4.1.3.4 | - | -
rxn00178_c0: Acetyl-CoA:acetyl-CoA C-acetyltransferase | 2 Acetyl-CoA <=> CoA + Acetoacetyl-CoA | cytosol | 2.3.1.16, 2.3.1.9 | OCPOBL_18985 | -
rxn00874_c0: butanoyl-CoA:acetyl-CoA C-butanoyltransferase | Acetyl-CoA + Butyryl-CoA <=> CoA + 3-Oxohexanoyl-CoA | cytosol | 2.3.1.9, 2.3.1.16 | OCPOBL_18985 | -
rxn07879_c0: 3-hydroxy-3-(4-methylpent-3-en-1-yl)glutaryl-CoA acetate-lyase (7-methyl-3-oxooct-6-enoyl-CoA-forming) | 3-Hydroxy-3-(4-methylpent-3-en-1-yl)glutaryl-CoA <=> Acetate + 7-Methyl-3-oxo-6-octenoyl-CoA | cytosol | 4.1.3.4 | - | -